One subsystem of AGORA2 Salmonella enterica subsp enterica serovar Infantis str SARB27, a genome-scale metabolic model of Salmonella enterica subsp enterica serovar Infantis str SARB27, version 2.01: 20 reactions and 34 genes.

reaction | equation | compartment | EC | gene rule | PMID
3-deoxy-D-arabino-heptulosonate 7-phosphate synthetase | D-Erythrose 4-phosphate + H2O + Phosphoenolpyruvate → 2-Dehydro-3-deoxy-D-arabino-heptonate 7-phosphate + phosphate | cytosol | 4.1.2.15 | unknown gene and (SEENIN0B_RS15175 or SEENIN0B_RS10525 or SEENIN0B_RS19240) and unknown gene | -
3-dehydroquinate synthase | 2-Dehydro-3-deoxy-D-arabino-heptonate 7-phosphate → 3-Dehydroquinate + phosphate | cytosol | 4.2.3.4 | SEENIN0B_RS23230 or WP_000439820.1 | -
3-dehydroquinate dehydratase, irreversible | 3-Dehydroquinate → 3-Dehydroshikimate + H2O | cytosol | 4.2.1.10 | SEENIN0B_RS15120 | -
shikimate dehydrogenase | 3-Dehydroshikimate + H+ + NADPH ⇌ NADP+ + Shikimate | cytosol | 1.1.1.25 | SEENIN0B_RS22835 or SEENIN0B_RS15115 or WP_000166709.1 or SEENIN0B_RS24975 or WP_000451203.1 or WP_000383488.1 | -
shikimate:NAD+ 3-oxidoreductase | NAD+ + Shikimate ⇌ 3-Dehydroshikimate + H+ + NADH | cytosol | - | WP_000383488.1 | -
shikimate kinase | ATP + Shikimate → ADP + H+ + Shikimate 5-phosphate | cytosol | 2.7.1.71 | 596155.6.3586_1.peg or 596155.6.393_3.peg | -
3-phosphoshikimate 1-carboxyvinyltransferase | Phosphoenolpyruvate + Shikimate 5-phosphate ⇌ 5-O-(1-Carboxyvinyl)-3-phosphoshikimate + phosphate | cytosol | 2.5.1.19 | 596155.6.965_6.peg | -
chorismate synthase | 5-O-(1-Carboxyvinyl)-3-phosphoshikimate → chorismate + phosphate | cytosol | 4.2.3.5 | 596155.6.2454_9.peg | -
chorismate mutase | chorismate → Prephenate | cytosol | 5.4.99.5 | 596155.6.2701_10_13.peg or 596155.6.2703_10_23.peg | -
L-arogenate aminotransferase | L-Arogenate + 2-Oxoglutarate ⇌ L-glutamate + Prephenate | cytosol | - | WP_000581214.1 or SEENIN0B_RS21915 | -
Phenylalanine Transaminase | 2-Oxoglutarate + L-phenylalanine ⇌ L-glutamate + keto-phenylpyruvate | cytosol | 2.6.1.1, 2.6.1.42, 2.6.1.5, 2.6.1.57, 2.6.1.58, 2.6.1.9 | 596155.6.1546_21.peg or 596155.6.1588_21.peg or 596155.6.2140_20.peg or 596155.6.2775_21.peg or 596155.6.4363_16.peg or 596155.6.986_21.peg | -
L-arogenate:2-oxoglutarate aminotransferase | L-Arogenate + Oxaloacetate ⇌ L-aspartate + Prephenate | cytosol | 2.6.1.57 | 596155.6.1546_21.peg or 596155.6.1588_21.peg or 596155.6.2140_20.peg or 596155.6.2775_21.peg or 596155.6.4363_16.peg or 596155.6.986_21.peg | -
prephenate dehydratase | H+ + Prephenate → CO2 + H2O + keto-phenylpyruvate | cytosol | 4.2.1.51 | 596155.6.2701_10_13.peg | -
L-quinate:NADP+ 3-oxidoreductase | NADP+ + Quinate ⇌ 3-Dehydroquinate + H+ + NADPH | cytosol | - | WP_000383488.1 | -
Quinate:NAD+ 5-oxidoreductase | NAD+ + Quinate ⇌ 3-Dehydroquinate + H+ + NADH | cytosol | - | WP_000383488.1 | -
2-hydroxy-6-ketonona-2,4-dienedioic acid hydrolase | H2O + 2-Hydroxy-6-oxonona-2,4-diene-1,9-dioate → H+ + 2-Oxopent-4-enoate + Succinate | cytosol | 3.7.1.- | SEENIN0B_RS16420 or WP_001662659.1 | -
2-hydroxy-6-ketononotrienedioate hydrolase | H2O + 2-hydroxy-6-ketononatrienedioate → Fumarate + H+ + 2-Oxopent-4-enoate | cytosol | 3.7.1.14 | WP_001662659.1 or SEENIN0B_RS16420 | -
4-hydroxy-2-oxopentanoate aldolase | 4-Hydroxy-2-oxopentanoate → Acetaldehyde + Pyruvate | cytosol | 4.1.3.39 | (SEENIN0B_RS26295 or WP_000932712.1) or (SEENIN0B_RS26295 or WP_000932712.1) | -
L-Phenylalanine Carboxy-Lyase | H+ + L-phenylalanine → CO2 + 2-phenylethanamine | cytosol | 4.1.1.28, 4.1.1.53 | WP_001005549.1 or SEENIN0B_RS26230 | -
L-Phenylalanine ammonia-lyase | L-phenylalanine ⇌ trans-Cinnamate + Ammonium | cytosol | - | SEENIN0B_RS10685 or WP_001092483.1 | -

Genes: 596155.6.2701_10_13.peg, 596155.6.2703_10_23.peg, 596155.6.2454_9.peg, SEENIN0B_RS15175, SEENIN0B_RS10525, SEENIN0B_RS19240, SEENIN0B_RS23230, WP_000439820.1, SEENIN0B_RS15120, SEENIN0B_RS16420, WP_001662659.1, SEENIN0B_RS26295, WP_000932712.1, WP_000581214.1, SEENIN0B_RS21915, 596155.6.1546_21.peg, 596155.6.1588_21.peg, 596155.6.2140_20.peg, 596155.6.2775_21.peg, 596155.6.4363_16.peg, 596155.6.986_21.peg, WP_001005549.1, SEENIN0B_RS26230, 596155.6.965_6.peg, SEENIN0B_RS10685, WP_001092483.1, WP_000383488.1, SEENIN0B_RS22835, SEENIN0B_RS15115, WP_000166709.1, SEENIN0B_RS24975, WP_000451203.1, 596155.6.3586_1.peg, 596155.6.393_3.peg

Subsystem: Phenylalanine metabolism